C_acetobutylicum (DriesClose/Validation-PaRMMoSaHN): gamma-linolenate biosynthesis II (animals)
Organism: an organism or community that the file does not name
33 reactions.

- ATP + CoA + Butyrate → PPi + H+ + AMP + Butyryl-CoA in the cytosol. Butanoate:CoA ligase (AMP-forming) (EC 6.2.1.3), no gene assigned. KEGG R01176; MetaNetX MNXR106852.
- ATP + CoA + Palmitate → PPi + H+ + AMP + Palmitoyl-CoA in the cytosol. Palmitate:CoA ligase (AMP-forming) (EC 6.2.1.3), no gene assigned. KEGG R01280; MetaNetX MNXR99153.
- ATP + CoA + fa1 → PPi + AMP + fa1coa in the cytosol. FACOAL140(ISO) (EC 6.2.1.3), no gene assigned.
- ATP + CoA + fa4 → PPi + AMP + fa4coa in the cytosol. FACOAL150(anteiso) (EC 6.2.1.3), no gene assigned.
- ATP + CoA + fa3 → PPi + AMP + fa3coa in the cytosol. FACOAL150(ISO) (EC 6.2.1.3), no gene assigned.
- ATP + CoA + fa6 → PPi + AMP + fa6coa in the cytosol. FACOAL160(ISO) (EC 6.2.1.3), no gene assigned.
- ATP + CoA + fa12 → PPi + AMP + fa12coa in the cytosol. FACOAL170(anteiso) (EC 6.2.1.3), no gene assigned.
- ATP + CoA + fa11 → PPi + AMP + fa11coa in the cytosol. FACOAL170(ISO) (EC 6.2.1.3), no gene assigned.
- ATP + CoA + Myristic acid → PPi + H+ + AMP + Myristoyl-CoA in the cytosol. acyl-coenzyme A ligase (EC 6.2.1.3), no gene assigned.
- ATP [cytosol] + CoA [cytosol] + H+ [extracellular space] + Decanoate [extracellular space] → PPi [cytosol] + 2 H+ [cytosol] + AMP [cytosol] + Decanoyl-CoA [cytosol]. fatty-acid-CoA ligase (decanoate transport via vectoral Co-A coupling) (EC 6.2.1.3), no gene assigned.
- ATP [cytosol] + CoA [cytosol] + H+ [extracellular space] + ddca [extracellular space] → PPi [cytosol] + 2 H+ [cytosol] + AMP [cytosol] + Lauroyl-CoA [cytosol]. fatty-acid-CoA ligase (dodecanoate transport via vectoral Co-A coupling) (EC 6.2.1.3), no gene assigned.
- ATP [cytosol] + CoA [cytosol] + H+ [extracellular space] + Myristic acid [extracellular space] → PPi [cytosol] + 2 H+ [cytosol] + AMP [cytosol] + Myristoyl-CoA [cytosol]. fatty-acid-CoA ligase (tetradecanoate transport via vectoral Co-A coupling) (EC 6.2.1.3), no gene assigned.
- ATP [cytosol] + CoA [cytosol] + H+ [extracellular space] + tetradecenoate [extracellular space] → PPi [cytosol] + H+ [cytosol] + AMP [cytosol] + Tetradecenoyl-CoA [cytosol]. fatty-acid-CoA ligase (tetradecenoate transport via vectoral Co-A coupling) (EC 6.2.1.3), no gene assigned.
- ATP [cytosol] + CoA [cytosol] + H+ [extracellular space] + Palmitate [extracellular space] → PPi [cytosol] + 2 H+ [cytosol] + AMP [cytosol] + Palmitoyl-CoA [cytosol]. fatty-acid-CoA ligase (hexadecanoate transport via vectoral Co-A coupling) (EC 6.2.1.3), no gene assigned.
- ATP [cytosol] + CoA [cytosol] + H+ [extracellular space] + hexadecenoate [extracellular space] → PPi [cytosol] + H+ [cytosol] + AMP [cytosol] + Hexadecenoyl-CoA [cytosol]. fatty-acid-CoA ligase (hexadecenoate transport via vectoral Co-A coupling) (EC 6.2.1.3), no gene assigned.
- ATP [cytosol] + CoA [cytosol] + H+ [extracellular space] + ocdca [extracellular space] → PPi [cytosol] + 2 H+ [cytosol] + AMP [cytosol] + strcoa [cytosol]. fatty-acid-CoA ligase (octadecanoate transport via vectoral Co-A coupling) (EC 6.2.1.3), no gene assigned.
- ATP [cytosol] + CoA [cytosol] + H+ [extracellular space] + octadecenoate [extracellular space] → PPi [cytosol] + H+ [cytosol] + AMP [cytosol] + Octadecenoyl-CoA [cytosol]. fatty-acid-CoA ligase (octadecenoate transport via vectoral Co-A coupling) (EC 6.2.1.3), no gene assigned.
- ATP [cytosol] + CoA [cytosol] + H+ [extracellular space] + Hexanoate [extracellular space] → PPi [cytosol] + 2 H+ [cytosol] + AMP [cytosol] + Hexanoyl-CoA [cytosol]. fatty-acid-CoA ligase (hexanoate transport via vectoral Co-A coupling) (EC 6.2.1.3), no gene assigned.
- ATP [cytosol] + CoA [cytosol] + H+ [extracellular space] + octanoate [extracellular space] → PPi [cytosol] + 2 H+ [cytosol] + AMP [cytosol] + Octanoyl-CoA [cytosol]. fatty-acid-CoA ligase (octanoate transport via vectoral Co-A coupling) (EC 6.2.1.3), no gene assigned.
- ATP + CoA + octanoate → PPi + H+ + AMP + Octanoyl-CoA in the cytosol. octanoyl-CoA ligase (EC 6.2.1.3), no gene assigned. MetaNetX MNXR99205.
- ATP + CoA + octadecynoate → PPi + AMP + Octadecynoyl-CoA in the cytosol. fatty-acid--CoA ligase (octadecynoate) (EC 6.2.1.3), no gene assigned.
- ATP + CoA + ocdca → PPi + H+ + AMP + strcoa in the cytosol. acyl-coenzyme A ligase (EC 6.2.1.3), no gene assigned. MetaNetX MNXR99164.
- ATP + CoA + ddca → PPi + H+ + AMP + Lauroyl-CoA in the cytosol. acyl-coenzyme A ligase (EC 6.2.1.3), no gene assigned. MetaNetX MNXR120051.
- ATP + CoA + Decanoate → PPi + H+ + AMP + Decanoyl-CoA in the cytosol. fatty-acid--CoA ligase (decanoate), peroxisomal (EC 6.2.1.3), no gene assigned. MetaNetX MNXR118203.
- ATP + CoA + Fatty acid (Iso-C16:1) ⇌ PPi + H+ + AMP + Iso-C16:1 CoA in the cytosol. fatty-acid--CoA ligase (Iso-C16:1) (EC 6.2.1.3), no gene assigned.
- ATP + CoA + Fatty acid (Anteiso-C17:1) ⇌ PPi + H+ + AMP + Anteiso-C17:1 CoA in the cytosol. fatty-acid--CoA ligase (anteiso-C17:1) (EC 6.2.1.3), no gene assigned.
- ATP + CoA + Fatty acid (Iso-C17:1) ⇌ PPi + H+ + AMP + Iso-C17:1 CoA in the cytosol. fatty-acid--CoA ligase (Iso-C17:1) (EC 6.2.1.3), no gene assigned.
- ATP + CoA + fa1 → PPi + AMP + Iso-C14:0 CoA in the cytosol. fatty-acid--CoA ligase (Iso-C14:0) (EC 6.2.1.3), no gene assigned.
- ATP + CoA + fa4 → PPi + AMP + Anteiso-C15:0 CoA in the cytosol. fatty-acid--CoA ligase (anteiso-C15:0) (EC 6.2.1.3), no gene assigned.
- ATP + CoA + fa3 → PPi + AMP + Iso-C15:0 CoA in the cytosol. fatty-acid--CoA ligase (Iso-C15:0) (EC 6.2.1.3), no gene assigned.
- ATP + CoA + fa6 → PPi + AMP + Iso-C16:0 CoA in the cytosol. fatty-acid--CoA ligase (Iso-C16:0) (EC 6.2.1.3), no gene assigned.
- ATP + CoA + fa11 → PPi + AMP + Iso-C17:0 CoA in the cytosol. fatty-acid--CoA ligase (Iso-C17:0) (EC 6.2.1.3), no gene assigned.
- ATP + CoA + Oleate → PPi + H+ + AMP + cis-octadec-9-enoyl-coa in the cytosol. acyl coa transferase (c18:1(c9)) (EC 6.2.1.3), no gene assigned. MetaNetX MNXR122919.